One subsystem of Path2Models BMID000000141279, a genome-scale metabolic model of Melissococcus plutonius (strain DAT561): 1 reaction and 1 gene.
The model assigns no subsystems; reactions are grouped by the KEGG pathway of their KEGG reaction, so a group may be only a fragment of its pathway. Arrows are two-way because the pipeline did not curate directions.

reaction | equation | compartment | EC | gene rule | PMID
5,10-Methylenetetrahydrofolate:glycine hydroxymethyltransferase | (6R)-5,10-methylenetetrahydrofolate + H2O + glycine <-> L-serine + (6S)-5,6,7,8-tetrahydrofolate | intracellular | 2.1.2.1 | MPD5_0503 | -

Subsystem: Cyanoamino acid metabolism